# Cardiolipin Biosynthesis CL(a-13:0/14:0/i-17:0/20:0) (SMP0230816)

Organism: Homo sapiens
Category: Metabolite Pathway / Metabolic

## Reactions among these elements
1. Dihydroxyacetone phosphate + NADH => Glycerol 3-phosphate + NAD; catalysed by Glycerol-3-phosphate dehydrogenase [NAD(+)], cytoplasmic (GPD1)
2. Anteisotridecanoyl-CoA + Glycerol 3-phosphate => Coenzyme A + LysoPA(a-13:0/0:0); catalysed by Glycerol-3-phosphate acyltransferase (GPAM)

## Proteins
Glycerol-3-phosphate dehydrogenase [NAD(+)], cytoplasmic (GPD1, P21695); 1-Acyl-sn-glycerol-3-phosphate acyltransferase epsilon (AGPAT5, Q9NUQ2); Phosphatidate cytidylyltransferase 2 (CDS2, O95674); CDP-diacylglycerol--glycerol-3-phosphate 3-phosphatidyltransferase, mitochondrial (PGS1, Q32NB8); Phosphatidylglycerophosphatase and protein-tyrosine phosphatase 1 (PTPMT1, Q8WUK0); Cardiolipin synthase (CRLS1, Q9UJA2); Glycerol-3-phosphate acyltransferase

## Genes in the diagram
GPAM

## Metabolites
Anteisotridecanoyl-CoA; Coenzyme A; Cytidine monophosphate; Cytidine triphosphate; Dihydroxyacetone phosphate; Glycerol 3-phosphate; Hydrogen Ion; LysoPA(a-13:0/0:0); NAD; NADH; PG(16:0/16:0); Phosphate; Pyrophosphate; Tetradecanoyl-CoA ; Water

## Summary
Cardiolipin (CL) is an important component of the inner mitochondrial membrane where it constitutes about 20% of the total lipid composition. It is essential for the optimal function of numerous enzymes that are involved in mitochondrial energy metabolism (Wikipedia). Cardiolipin biosynthesis occurs mainly in the mitochondria, but there also exists an alternative synthesis route for CDP-diacylglycerol that takes place in the endoplasmic reticulum. This second route may supplement this pathway. All membrane-localized enzymes are coloured dark green in the image. First, dihydroxyacetone phosphate (or glycerone phosphate) from glycolysis is used by the cytosolic enzyme glycerol-3-phosphate dehydrogenase [NAD(+)] to synthesize sn-glycerol 3-phosphate. Second, the mitochondrial outer membrane enzyme glycerol-3-phosphate acyltransferase esterifies an acyl-group to the sn-1 position of sn-glycerol 3-phosphate to form 1-acyl-sn-glycerol 3-phosphate (lysophosphatidic acid or LPA). Third, the enzyme 1-acyl-sn-glycerol-3-phosphate acyltransferase converts LPA into phosphatidic acid (PA or 1,2-diacyl-sn-glycerol 3-phosphate) by esterifying an acyl-group to the sn-2 position of the glycerol backbone. PA is then transferred to the inner mitochondrial membrane to continue cardiolipin synthesis. Fourth, magnesium-dependent phosphatidate cytidylyltransferase catalyzes the conversion of PA into CDP-diacylglycerol. Fifth, CDP-diacylglycerol--glycerol-3-phosphate 3-phosphatidyltransferase synthesizes phosphatidylglycerophosphate (PGP). Sixth, phosphatidylglycerophosphatase and protein-tyrosine phosphatase dephosphorylates PGP to form phosphatidylglycerol (PG). Last, cardiolipin synthase catalyzes the synthesis of cardiolipin by transferring a phosphatidyl group from a second CDP-diacylglycerol to PG. It requires a divalent metal cation cofactor.

## References
PMID 16678169, PMID 21173190, PMID 22409430, PMID 18238778, PMID 16460752, PMID 24549054, PMID 7772607, PMID 14702039, PMID 17974005